A KEGG organism pathway
Organism: Alteromonas mediterranea 615 (Prokaryotes > Bacteria > other Gammaproteobacteria > Alteromonas)
Genes are placed on KEGG's reference pathway by orthology. The organism may not use every step.

Reactions:
* UDP-glucose <=> UDP-glucuronate. UDP-glucose + H2O + 2 NAD+ <=> UDP-glucuronate + 2 NADH + 2 H+ (R00286, EC 1.1.1.22). Catalysed by UDPglucose 6-dehydrogenase: I633_18150.
* D-Xylulose <=> D-Xylulose 5-phosphate. ATP + D-Xylulose <=> ADP + D-Xylulose 5-phosphate (R01639, EC 2.7.1.17). Catalysed by xylulokinase: I633_20795.
* D-Glucose 1-phosphate => UDP-glucose. UTP + D-Glucose 1-phosphate <=> Diphosphate + UDP-glucose (R00289, EC 2.7.7.9). Catalysed by UTP--glucose-1-phosphate uridylyltransferase: I633_04850.
* D-Glucuronate <=> D-Fructuronate (R01482, EC 5.3.1.12). Catalysed by glucuronate isomerase: I633_12715.
* D-Galacturonate <=> D-Tagaturonate (R01983, EC 5.3.1.12). Catalysed by glucuronate isomerase: I633_12715.
* D-Altronate => 2-Dehydro-3-deoxy-D-gluconate. D-Altronate <=> 2-Dehydro-3-deoxy-D-gluconate + H2O (R01540, EC 4.2.1.7). Catalysed by altronate hydrolase: I633_12710.
* D-Xylose <=> D-Xylulose (R01432, EC 5.3.1.5). Catalysed by xylose isomerase: I633_20790.
* 5-Dehydro-4-deoxy-D-glucuronate <=> (4S)-4,6-Dihydroxy-2,5-dioxohexanoate (R04383, EC 5.3.1.17). Catalysed by 4-deoxy-L-threo-5-hexosulose-uronate ketol-isomerase: I633_12685.
* 2-Dehydro-3-deoxy-D-gluconate <=> (4S)-4,6-Dihydroxy-2,5-dioxohexanoate. 2-Dehydro-3-deoxy-D-gluconate + NAD+ <=> (4S)-4,6-Dihydroxy-2,5-dioxohexanoate + NADH + H+ (R01542, EC 1.1.1.127). Catalysed by 2-dehydro-3-deoxy-D-gluconate 5-dehydrogenase: I633_12680.
* D-Ribulose 5-phosphate <=> D-Xylulose 5-phosphate (R01529, EC 5.1.3.1). Catalysed by ribulose-phosphate 3-epimerase: I633_02255.

Name of this pathway: Pentose and glucuronate interconversions - Alteromonas mediterranea 615
KEGG pathway amh00040
Class: Metabolism > Carbohydrate metabolism
